Purine catabolism in Staphylococcus epidermidis FRI909
Subsystem of AGORA2 Staphylococcus epidermidis FRI909, a genome-scale metabolic model of Staphylococcus epidermidis FRI909, version 2.01. It holds 13 reactions and 15 genes.

1. 5aizc decarboxylase (5AIZCDC), EC 4.1.1.21
   5-amino-1-(5-phospho-D-ribosyl)imidazole-4-carboxylate + H+ => 5-amino-1-(5-phospho-D-ribosyl)imidazole + CO2  (cytosol)
   Genes: (GSEF_RS08800 and GSEF_RS08795) or GSEF_RS08800 or GSEF_RS08795

2. 5-Hydroxyisourate amidohydrolase (5HISAH)
   5-Hydroxyisourate + H2O <=> 5-Hydroxy-2-oxo-4-ureido-2,5-dihydro-1H-imidazole-5-carboxylate + H+  (cytosol)
   Genes: GSEF_RS09320 or WP_002446243.1

3. adenosine hydrolase (ADNUC), EC 3.2.2.8
   Adenosine + H2O => Adenine + D-ribose  (cytosol)
   Genes: GSEF_RS08760

4. Purine-Nucleoside Phosphorylase (Deoxyadenosine) (PUNP2), EC 2.4.2.1
   2-deoxyadenosine + phosphate <=> 2-Deoxy-D-ribose 1-phosphate + Adenine  (cytosol)
   Genes: GSEF_RS00170 or WP_002447810.1

5. Purine-Nucleoside Phosphorylase (Deoxyguanosine) (PUNP4), EC 2.4.2.1, 2.4.2.4
   Deoxyguanosine + phosphate <=> 2-Deoxy-D-ribose 1-phosphate + Guanine  (cytosol)
   Genes: GSEF_RS00170 or WP_002447810.1

6. Purine-Nucleoside Phosphorylase (Deoxyinosine) (PUNP6), EC 2.4.2.1, 2.4.2.4
   Deoxyinosine + phosphate <=> 2-Deoxy-D-ribose 1-phosphate + Hypoxanthine  (cytosol)
   Genes: GSEF_RS00170 or WP_002447810.1

7. Purine-Nucleoside Phosphorylase (Inosine) (PUNP5), EC 2.4.2.1, 2.4.2.15
   Inosine + phosphate <=> Hypoxanthine + alpha-D-Ribose 1-phosphate  (cytosol)
   Genes: GSEF_RS00170 or WP_002447810.1

8. Purine nucleoside:orthophosphate ribosyltransferase (PNSDOPRT)
   Nebularine + phosphate <=> Purine + alpha-D-Ribose 1-phosphate  (cytosol)
   Genes: WP_002447810.1

9. Purine-Nucleoside Phosphorylase (Guanosine) (PUNP3), EC 2.4.2.1, 2.4.2.15
   Guanosine + phosphate <=> Guanine + alpha-D-Ribose 1-phosphate  (cytosol)
   Genes: GSEF_RS00170 or WP_002447810.1

10. Urate-3-ribonucleoside:orthophosphate D-ribosyltransferase (URNRT)
   phosphate + Urate-3-ribonucleoside <=> alpha-D-Ribose 1-phosphate + Urate  (cytosol)
   Genes: WP_002458725.1 or GSEF_RS00180

11. Allantoate amidinohydrolase (ALLTAH), EC 3.5.3.4
   allantoate + H2O <=> (-)-Ureidoglycolate + Urea  (cytosol)
   Genes: WP_002457266.1

12. xanthine phosphoribosyltransferase (XPPT), EC 2.4.2.22, 2.4.2.8
   5-Phospho-alpha-D-ribose 1-diphosphate + Xanthine => Diphosphate + Xanthosine 5-phosphate  (cytosol)
   Genes: 764544.3.2158.peg

13. Xanthine phosphoribosyltransferase, reversible (XPPTr), EC 2.4.2.22, 2.4.2.8
   Diphosphate + Xanthosine 5-phosphate <=> 5-Phospho-alpha-D-ribose 1-diphosphate + Xanthine  (cytosol)
   Genes: (WP_002458682.1 or GSEF_RS00560) or (GSEF_RS01200 or WP_002447704.1)

Genes: GSEF_RS08800, GSEF_RS08795, GSEF_RS09320, WP_002446243.1, GSEF_RS08760, WP_002457266.1, WP_002447810.1, GSEF_RS00170, WP_002458725.1, GSEF_RS00180, 764544.3.2158.peg, WP_002458682.1, GSEF_RS00560, GSEF_RS01200, WP_002447704.1